Blood group biosynthesis in Homo sapiens
Subsystem of blankName (bsc-life/mteapy), a genome-scale metabolic model of Homo sapiens. It holds 49 reactions and 16 genes.

1. MAR08275, EC 2.4.1.206
   LacCer pool + UDP-N-acetylglucosamine → H+ + lc3Cer + UDP  (Golgi apparatus)
   Genes: B3GNT5
   KEGG R05971; MetaNetX MNXR96198

2. MAR08276, EC 2.4.1.-
   lc3Cer + UDP-galactose → H+ + lc4Cer + UDP  (Golgi apparatus)
   Genes: B3GALT5
   KEGG R06006; MetaNetX MNXR96167

3. MAR08262, EC 2.4.1.69
   GDP-L-fucose + lc4Cer → GDP + H+ + type I H glycolipid  (Golgi apparatus)
   Genes: FUT1 or FUT2
   MetaNetX MNXR99725

4. MAR08263
   type I H glycolipid + UDP-N-acetyl-D-galactosamine → H+ + type I A glycolipid + UDP  (Golgi apparatus)
   Genes: ABO
   MetaNetX MNXR95168

5. MAR08264, EC 2.4.1.65
   GDP-L-fucose + type I A glycolipid → fucacgalfucgalacglcgalgluside heparan sulfate + GDP + H+  (Golgi apparatus)
   Genes: FUT5 or FUT6 or FUT3
   KEGG R06162; MetaNetX MNXR99741

6. MAR08267, EC 2.4.1.40
   type I H glycolipid + UDP-galactose → H+ + type I B glycolipid + UDP  (Golgi apparatus)
   Genes: ABO
   MetaNetX MNXR95170

7. MAR08268, EC 2.4.1.65
   GDP-L-fucose + type I B glycolipid → fucgalfucgalacglcgalgluside heparan sulfate + GDP + H+  (Golgi apparatus)
   Genes: FUT5 or FUT6 or FUT3
   KEGG R06162; MetaNetX MNXR99745

8. MAR08271, EC 2.4.1.65
   GDP-L-fucose + type I H glycolipid → GDP + glycolipid + H+  (Golgi apparatus)
   Genes: FUT5 or FUT6 or FUT3
   MetaNetX MNXR99743

9. Fucosyltransferase 3 (Galactoside 3 (4)-L-Fucosyltransferase, Lewis Blood Group Included) 1 (MAR01118), EC 2.4.1.65
   GDP-L-fucose + type I H glycolipid → GDP + H+ + Leb Glycolipid  (Golgi apparatus)
   Genes: FUT3
   Evidence: PMID 12424536, 12493760, 1977660
   MetaNetX MNXR99739

10. MAR08318, EC 2.4.99.6
   CMP-N-acetylneuraminate + lc4Cer → acngalacglcgalgluside heparan sulfate + CMP + H+  (Golgi apparatus)
   Genes: ST3GAL4 or ST3GAL3
   MetaNetX MNXR104549

11. MAR08319
   acngalacglcgalgluside heparan sulfate + GDP-L-fucose → GDP + H+ + IV3Neu5Ac,III4Fuc-Lc4Cer  (Golgi apparatus)
   Genes: FUT3
   MetaNetX MNXR99739

12. MAR08277, EC 2.4.1.-
   lc3Cer + UDP-galactose → H+ + lactoneotetraosylceramide + UDP  (Golgi apparatus)
   Genes: B3GNT3
   MetaNetX MNXR96173

13. MAR08278, EC 2.4.1.-
   lactoneotetraosylceramide + UDP-N-acetylglucosamine → H+ + nLc5Cer + UDP  (Golgi apparatus)
   Genes: B3GNT2
   MetaNetX MNXR96169

14. MAR08279, EC 2.4.1.-
   nLc5Cer [Golgi apparatus] + UDP-galactose [Golgi apparatus] → H+ [Golgi apparatus] + nLc6Cer [cytosol] + UDP [Golgi apparatus]
   Genes: B3GNT3
   MetaNetX MNXR96177

15. UDP-GlcNac:Betagal Beta-1, 3-N-Acetylglucosaminyltransferase 3, Golgi Apparatus (MAR00081)
   nLc5Cer + UDP-galactose → H+ + nLc6Cer + UDP  (Golgi apparatus)
   Genes: B3GNT3
   Evidence: PMID 10072769
   MetaNetX MNXR96177

16. MAR08291, EC 2.4.1.69
   GDP-L-fucose + nLc6Cer → GDP + H+ + VI2Fuc-nLc6  (Golgi apparatus)
   Genes: FUT1 or FUT2
   KEGG R06035; MetaNetX MNXR99731

17. MAR08292, EC 2.4.1.40
   UDP-N-acetyl-D-galactosamine + VI2Fuc-nLc6 → acgalfucgalacglcgal14acglcgalgluside heparan sulfate + H+ + UDP  (Golgi apparatus)
   Genes: ABO
   MetaNetX MNXR95178

18. MAR08293, EC 2.4.1.-
   acgalfucgalacglcgal14acglcgalgluside heparan sulfate + UDP-galactose → galacgalfucgalacglcgal14acglcgalgluside heparan sulfate + H+ + UDP  (Golgi apparatus)
   Genes: B3GNT3
   MetaNetX MNXR96179

19. MAR08294, EC 2.4.1.69
   galacgalfucgalacglcgal14acglcgalgluside heparan sulfate + GDP-L-fucose → fucgalacgalfucgalacglcgal14acglcgalgluside heparan sulfate + GDP + H+  (Golgi apparatus)
   Genes: FUT1 or FUT2
   MetaNetX MNXR99733

20. MAR08295, EC 2.4.1.40
   fucgalacgalfucgalacglcgal14acglcgalgluside heparan sulfate + UDP-N-acetyl-D-galactosamine → H+ + type IIIAb + UDP  (Golgi apparatus)
   Genes: ABO
   MetaNetX MNXR95180

21. MAR08298, EC 2.4.1.40
   UDP-galactose + VI2Fuc-nLc6 → galfucgalacglcgal14acglcgalgluside heparan sulfate + H+ + UDP  (Golgi apparatus)
   Genes: ABO
   MetaNetX MNXR95182

22. MAR08330, EC 2.4.1.-
   GDP-L-fucose + VI2Fuc-nLc6 → fucfucgalacglcgal14acglcgalgluside heparan sulfate + GDP + H+  (Golgi apparatus)
   Genes: FUT9
   MetaNetX MNXR99757

23. MAR08331, EC 2.4.1.-
   fucfucgalacglcgal14acglcgalgluside heparan sulfate + GDP-L-fucose → fucfucfucgalacglcgal14acglcgalgluside heparan sulfate + GDP + H+  (Golgi apparatus)
   Genes: FUT9
   MetaNetX MNXR99759

24. MAR08305
   nLc6Cer + UDP-N-acetylglucosamine → H+ + nLc7Cer + UDP  (Golgi apparatus)
   Genes: B3GNT2
   KEGG R05974; MetaNetX MNXR96171

25. MAR08306, EC 2.4.1.-
   nLc7Cer + UDP-galactose → H+ + nLc8Cer + UDP  (Golgi apparatus)
   Genes: B3GNT3
   KEGG R06097; MetaNetX MNXR96183

26. MAR08307, EC 2.4.1.-
   GDP-L-fucose + nLc8Cer → fucgalacglc13galacglcgal14acglcgalgluside heparan sulfate + GDP + H+  (Golgi apparatus)
   Genes: FUT9
   MetaNetX MNXR99769

27. MAR08308, EC 2.4.1.-
   fucgalacglc13galacglcgal14acglcgalgluside heparan sulfate + GDP-L-fucose → fucfucgalacglc13galacglcgal14acglcgalgluside heparan sulfate + GDP + H+  (Golgi apparatus)
   Genes: FUT9
   MetaNetX MNXR99747

28. MAR08309, EC 2.4.1.-
   fucfucgalacglc13galacglcgal14acglcgalgluside heparan sulfate + GDP-L-fucose → fucfucfucgalacglc13galacglcgal14acglcgalgluside heparan sulfate + GDP + H+  (Golgi apparatus)
   Genes: FUT9
   MetaNetX MNXR99749

29. MAR08316, EC 2.4.1.150
   nLc6Cer + UDP-N-acetylglucosamine → G00077 + H+ + UDP  (Golgi apparatus)
   Genes: GCNT2
   KEGG R06189; MetaNetX MNXR100079

30. MAR08317, EC 2.4.1.-
   G00077 [Golgi apparatus] + UDP-galactose [Golgi apparatus] → H+ [cytosol] + iso-nLc8Cer [cytosol] + UDP [Golgi apparatus]
   Genes: B3GNT3
   MetaNetX MNXR96181

31. UDP-GlcNac:Betagal Beta-1, 3-N-Acetylglucosaminyltransferase 3, Golgi Apparatus (MAR00082)
   G00077 + UDP-galactose → H+ + UDP + I-Antigen  (Golgi apparatus)
   Genes: B3GNT3
   Evidence: PMID 10072769
   MetaNetX MNXR96181

32. Galactoside 2-Alpha-L-Fucosyltransferase 1 (MAR01083), EC 2.4.1.69
   2 GDP-L-fucose + I-Antigen → fucfucgalacglcgalacglcgal14acglcgalgluside heparan sulfate + 2 GDP + 2 H+  (Golgi apparatus)
   Genes: FUT1
   Evidence: PMID 2118655
   MetaNetX MNXR99731

33. MAR08302, EC 2.4.1.40
   fucfucgalacglcgalacglcgal14acglcgalgluside heparan sulfate + 2 UDP-galactose → galgalfucfucgalacglcgalacglcgal14acglcgalgluside heparan sulfate + 2 H+ + 2 UDP  (Golgi apparatus)
   Genes: ABO
   MetaNetX MNXR95184

34. MAR08332, EC 2.4.1.-
   GDP-L-fucose + nLc6Cer → GDP + H+ + V3Fuc-nLc6Cer  (Golgi apparatus)
   Genes: FUT9
   KEGG R06038; MetaNetX MNXR99761

35. MAR08333, EC 2.4.1.-
   GDP-L-fucose + V3Fuc-nLc6Cer → fucfuc132galacglcgal14acglcgalgluside heparan sulfate + GDP + H+  (Golgi apparatus)
   Genes: FUT9
   MetaNetX MNXR99763

36. MAR08334, EC 2.4.1.-
   GDP-L-fucose + nLc6Cer → GDP + H+ + III3Fuc-nLc6Cer  (Golgi apparatus)
   Genes: FUT9
   KEGG R06230; MetaNetX MNXR99768

37. MAR08337, EC 2.4.99.10
   CMP-N-acetylneuraminate + nLc6Cer → CMP + H+ + VI3NeuAc-nLc6Cer  (Golgi apparatus)
   Genes: ST3GAL6
   KEGG R06037; MetaNetX MNXR104553

38. MAR08280, EC 2.4.1.69
   GDP-L-fucose + lactoneotetraosylceramide → GDP + H+ + type II H glycolipid  (Golgi apparatus)
   Genes: FUT1 or FUT2
   MetaNetX MNXR99727

39. MAR08281, EC 2.4.1.40
   type II H glycolipid + UDP-galactose → galfuc12gal14acglcgalgluside heparan sulfate + H+ + UDP  (Golgi apparatus)
   Genes: ABO
   MetaNetX MNXR95172

40. MAR08284, EC 2.4.1.40
   type II H glycolipid + UDP-N-acetyl-D-galactosamine → acgalfuc12gal14acglcgalgluside heparan sulfate + H+ + UDP  (Golgi apparatus)
   Genes: ABO
   MetaNetX MNXR95174

41. MAR08285, EC 2.4.1.-
   acgalfuc12gal14acglcgalgluside heparan sulfate + UDP-galactose → galacgalfuc12gal14acglcgalgluside heparan sulfate + H+ + UDP  (Golgi apparatus)
   Genes: B3GNT3
   MetaNetX MNXR96175

42. MAR08286, EC 2.4.1.69
   galacgalfuc12gal14acglcgalgluside heparan sulfate + GDP-L-fucose → GDP + H+ + type III H glycolipid  (Golgi apparatus)
   Genes: FUT1 or FUT2
   MetaNetX MNXR99729

43. MAR08288, EC 2.4.1.40
   type III H glycolipid + UDP-N-acetyl-D-galactosamine → H+ + type III A glycolipid + UDP  (Golgi apparatus)
   Genes: ABO
   KEGG R06197; MetaNetX MNXR95176

44. MAR08287, EC 2.4.1.-
   GDP-L-fucose + type II H glycolipid → GDP + glycolipid + H+  (Golgi apparatus)
   Genes: FUT9
   MetaNetX MNXR99755

45. Alpha- (1, 3)-Fucosyltransferase (MAR01141), EC 2.4.1.152
   GDP-L-fucose + type II H glycolipid → GDP + H+ + Ley Glycolipid  (Golgi apparatus)
   Genes: FUT9
   Evidence: PMID 10386598
   MetaNetX MNXR99751

46. MAR08322, EC 2.4.1.-
   GDP-L-fucose + lactoneotetraosylceramide → GDP + H+ + lacto-N-fucopentaosyl-III-ceramide  (Golgi apparatus)
   Genes: FUT9
   MetaNetX MNXR99751

47. MAR08325, EC 2.4.99.10
   CMP-N-acetylneuraminate + lactoneotetraosylceramide → CMP + H+ + sialyl-3-paragloboside  (Golgi apparatus)
   Genes: ST3GAL6
   MetaNetX MNXR104551

48. MAR08326, EC 2.4.1.-
   GDP-L-fucose + sialyl-3-paragloboside → GDP + H+ + IV3NeuAc,III3Fuc-nLc4Cer  (Golgi apparatus)
   Genes: FUT9
   KEGG R06075; MetaNetX MNXR99753

49. MAR08327, EC 2.4.99.-
   CMP-N-acetylneuraminate + sialyl-3-paragloboside → 3,8-LD1 + CMP + H+  (Golgi apparatus)
   Genes: ST8SIA5
   KEGG R06032; MetaNetX MNXR104590

Genes: FUT1, FUT2, ABO, FUT5, FUT6, FUT3, B3GNT5, B3GALT5, B3GNT3, B3GNT2, FUT9, GCNT2, ST3GAL4, ST3GAL3, ST3GAL6, ST8SIA5